One subsystem of KBase model GCF_000253275.1, a genome-scale metabolic model of Flavobacterium branchiophilum FL-15: 3 reactions and 3 genes.
The model file names no subsystems; reactions are grouped by the subsystem or pathway that their identifiers have in BiGG, VMH, KEGG or MetaCyc, so a group may be only a fragment of its pathway.

reaction | equation | compartment | EC | gene rule | PMID
6-Amino-2-oxohexanoate cyclation | 2-Oxo-6-aminocaproate → H2O + H+ + delta1-Piperideine-2-carboxylate | cytosol | - | - | -
Butanoyl-CoA:(acceptor) 2,3-oxidoreductase | NADH + H+ + Crotonyl-CoA → NAD + Butyryl-CoA | cytosol | 1.3.1.44, 1.3.8.1 | FBFL15_RS11840 or FBFL15_RS06195 | -
N6-(L-1,3-Dicarboxypropyl)-L-lysine:NAD+ oxidoreductase | H2O + NAD + Saccharopine ⇌ NADH + L-Glutamate + H+ + 2-Aminoadipate 6-semialdehyde | cytosol | 1.5.1.9 | FBFL15_RS05890 | -

Genes: FBFL15_RS11840, FBFL15_RS06195, FBFL15_RS05890

Subsystem: Lysine degradation